Protein degradation in Homo sapiens (part 2 of 2)
Subsystem of ecModel_batch (SysBioChalmers/EnzymeConstrained_humanModels), a genome-scale metabolic model of Homo sapiens. It holds 74 reactions and 15 genes.

38. (No8) (HMR_5274No8)
   1.7806e-06 prot_O60911 [extracellular] + pmet_HMR_5274 [lysosome] → 203 ADP [lysosome] + 30 alanine [lysosome] + 9 arginine [lysosome] + 21 asparagine [lysosome] + 25 aspartate [lysosome] + 12 cysteine [lysosome] + 25 glutamate [lysosome] + 17 glutamine [lysosome] + 31 glycine [lysosome] + 13 histidine [lysosome] + 18 isoleucine [lysosome] + 31 leucine [lysosome] + 35 lysine [lysosome] + 5 methionine [lysosome] + 8 phenylalanine [lysosome] + 203 Pi [lysosome] + 21 proline [lysosome] + 18 serine [lysosome] + 22 threonine [lysosome] + 8 tryptophan [lysosome] + 21 tyrosine [lysosome] + 36 valine [lysosome]
   Genes: CTSV

39. (No9) (HMR_5274No9)
   6.3131e-06 prot_P25774 [extracellular] + pmet_HMR_5274 [lysosome] → 203 ADP [lysosome] + 30 alanine [lysosome] + 9 arginine [lysosome] + 21 asparagine [lysosome] + 25 aspartate [lysosome] + 12 cysteine [lysosome] + 25 glutamate [lysosome] + 17 glutamine [lysosome] + 31 glycine [lysosome] + 13 histidine [lysosome] + 18 isoleucine [lysosome] + 31 leucine [lysosome] + 35 lysine [lysosome] + 5 methionine [lysosome] + 8 phenylalanine [lysosome] + 203 Pi [lysosome] + 21 proline [lysosome] + 18 serine [lysosome] + 22 threonine [lysosome] + 8 tryptophan [lysosome] + 21 tyrosine [lysosome] + 36 valine [lysosome]
   Genes: CTSS

40. (No10) (HMR_5274No10)
   7.6313e-07 prot_P07858 [extracellular] + pmet_HMR_5274 [lysosome] → 203 ADP [lysosome] + 30 alanine [lysosome] + 9 arginine [lysosome] + 21 asparagine [lysosome] + 25 aspartate [lysosome] + 12 cysteine [lysosome] + 25 glutamate [lysosome] + 17 glutamine [lysosome] + 31 glycine [lysosome] + 13 histidine [lysosome] + 18 isoleucine [lysosome] + 31 leucine [lysosome] + 35 lysine [lysosome] + 5 methionine [lysosome] + 8 phenylalanine [lysosome] + 203 Pi [lysosome] + 21 proline [lysosome] + 18 serine [lysosome] + 22 threonine [lysosome] + 8 tryptophan [lysosome] + 21 tyrosine [lysosome] + 36 valine [lysosome]
   Genes: CTSB

41. (No11) (HMR_5274No11)
   6.6677e-06 prot_O14773 [extracellular] + pmet_HMR_5274 [lysosome] → 203 ADP [lysosome] + 30 alanine [lysosome] + 9 arginine [lysosome] + 21 asparagine [lysosome] + 25 aspartate [lysosome] + 12 cysteine [lysosome] + 25 glutamate [lysosome] + 17 glutamine [lysosome] + 31 glycine [lysosome] + 13 histidine [lysosome] + 18 isoleucine [lysosome] + 31 leucine [lysosome] + 35 lysine [lysosome] + 5 methionine [lysosome] + 8 phenylalanine [lysosome] + 203 Pi [lysosome] + 21 proline [lysosome] + 18 serine [lysosome] + 22 threonine [lysosome] + 8 tryptophan [lysosome] + 21 tyrosine [lysosome] + 36 valine [lysosome]
   Genes: TPP1

42. (No12) (HMR_5274No12)
   9.5785e-05 prot_Q9UBX1 [extracellular] + pmet_HMR_5274 [lysosome] → 203 ADP [lysosome] + 30 alanine [lysosome] + 9 arginine [lysosome] + 21 asparagine [lysosome] + 25 aspartate [lysosome] + 12 cysteine [lysosome] + 25 glutamate [lysosome] + 17 glutamine [lysosome] + 31 glycine [lysosome] + 13 histidine [lysosome] + 18 isoleucine [lysosome] + 31 leucine [lysosome] + 35 lysine [lysosome] + 5 methionine [lysosome] + 8 phenylalanine [lysosome] + 203 Pi [lysosome] + 21 proline [lysosome] + 18 serine [lysosome] + 22 threonine [lysosome] + 8 tryptophan [lysosome] + 21 tyrosine [lysosome] + 36 valine [lysosome]
   Genes: CTSF

43. (No13) (HMR_5274No13)
   7.6313e-07 prot_P43234 [extracellular] + pmet_HMR_5274 [lysosome] → 203 ADP [lysosome] + 30 alanine [lysosome] + 9 arginine [lysosome] + 21 asparagine [lysosome] + 25 aspartate [lysosome] + 12 cysteine [lysosome] + 25 glutamate [lysosome] + 17 glutamine [lysosome] + 31 glycine [lysosome] + 13 histidine [lysosome] + 18 isoleucine [lysosome] + 31 leucine [lysosome] + 35 lysine [lysosome] + 5 methionine [lysosome] + 8 phenylalanine [lysosome] + 203 Pi [lysosome] + 21 proline [lysosome] + 18 serine [lysosome] + 22 threonine [lysosome] + 8 tryptophan [lysosome] + 21 tyrosine [lysosome] + 36 valine [lysosome]
   Genes: CTSO

44. (arm) (arm_HMR_5282)
   apoE + 158 ATP + 158 H2O → pmet_HMR_5282  (lysosome)
   Genes: CTSA or LGMN or CTSZ or CTSH or CTSC or CTSD or CTSL or CTSV or CTSS or CTSB or TPP1 or CTSF or CTSO

45. (No1) (HMR_5282No1)
   1.5632e-07 prot_P10619 [extracellular] + pmet_HMR_5282 [lysosome] → 158 ADP [lysosome] + 39 alanine [lysosome] + 34 arginine [lysosome] + asparagine [lysosome] + 11 aspartate [lysosome] + 2 cysteine [lysosome] + 40 glutamate [lysosome] + 32 glutamine [lysosome] + 18 glycine [lysosome] + 2 histidine [lysosome] + 2 isoleucine [lysosome] + 41 leucine [lysosome] + 13 lysine [lysosome] + 8 methionine [lysosome] + 4 phenylalanine [lysosome] + 158 Pi [lysosome] + 8 proline [lysosome] + 14 serine [lysosome] + 12 threonine [lysosome] + 8 tryptophan [lysosome] + 4 tyrosine [lysosome] + 24 valine [lysosome]
   Genes: CTSA

46. (No2) (HMR_5282No2)
   6.0386e-06 prot_Q99538 [extracellular] + pmet_HMR_5282 [lysosome] → 158 ADP [lysosome] + 39 alanine [lysosome] + 34 arginine [lysosome] + asparagine [lysosome] + 11 aspartate [lysosome] + 2 cysteine [lysosome] + 40 glutamate [lysosome] + 32 glutamine [lysosome] + 18 glycine [lysosome] + 2 histidine [lysosome] + 2 isoleucine [lysosome] + 41 leucine [lysosome] + 13 lysine [lysosome] + 8 methionine [lysosome] + 4 phenylalanine [lysosome] + 158 Pi [lysosome] + 8 proline [lysosome] + 14 serine [lysosome] + 12 threonine [lysosome] + 8 tryptophan [lysosome] + 4 tyrosine [lysosome] + 24 valine [lysosome]
   Genes: LGMN

47. (No3) (HMR_5282No3)
   4.5687e-05 prot_Q9UBR2 [extracellular] + pmet_HMR_5282 [lysosome] → 158 ADP [lysosome] + 39 alanine [lysosome] + 34 arginine [lysosome] + asparagine [lysosome] + 11 aspartate [lysosome] + 2 cysteine [lysosome] + 40 glutamate [lysosome] + 32 glutamine [lysosome] + 18 glycine [lysosome] + 2 histidine [lysosome] + 2 isoleucine [lysosome] + 41 leucine [lysosome] + 13 lysine [lysosome] + 8 methionine [lysosome] + 4 phenylalanine [lysosome] + 158 Pi [lysosome] + 8 proline [lysosome] + 14 serine [lysosome] + 12 threonine [lysosome] + 8 tryptophan [lysosome] + 4 tyrosine [lysosome] + 24 valine [lysosome]
   Genes: CTSZ

48. (No4) (HMR_5282No4)
   0.00010979 prot_P09668 [extracellular] + pmet_HMR_5282 [lysosome] → 158 ADP [lysosome] + 39 alanine [lysosome] + 34 arginine [lysosome] + asparagine [lysosome] + 11 aspartate [lysosome] + 2 cysteine [lysosome] + 40 glutamate [lysosome] + 32 glutamine [lysosome] + 18 glycine [lysosome] + 2 histidine [lysosome] + 2 isoleucine [lysosome] + 41 leucine [lysosome] + 13 lysine [lysosome] + 8 methionine [lysosome] + 4 phenylalanine [lysosome] + 158 Pi [lysosome] + 8 proline [lysosome] + 14 serine [lysosome] + 12 threonine [lysosome] + 8 tryptophan [lysosome] + 4 tyrosine [lysosome] + 24 valine [lysosome]
   Genes: CTSH

49. (No5) (HMR_5282No5)
   9.4805e-07 prot_P53634 [extracellular] + pmet_HMR_5282 [lysosome] → 158 ADP [lysosome] + 39 alanine [lysosome] + 34 arginine [lysosome] + asparagine [lysosome] + 11 aspartate [lysosome] + 2 cysteine [lysosome] + 40 glutamate [lysosome] + 32 glutamine [lysosome] + 18 glycine [lysosome] + 2 histidine [lysosome] + 2 isoleucine [lysosome] + 41 leucine [lysosome] + 13 lysine [lysosome] + 8 methionine [lysosome] + 4 phenylalanine [lysosome] + 158 Pi [lysosome] + 8 proline [lysosome] + 14 serine [lysosome] + 12 threonine [lysosome] + 8 tryptophan [lysosome] + 4 tyrosine [lysosome] + 24 valine [lysosome]
   Genes: CTSC

50. (No6) (HMR_5282No6)
   8.8464e-06 prot_P07339 [extracellular] + pmet_HMR_5282 [lysosome] → 158 ADP [lysosome] + 39 alanine [lysosome] + 34 arginine [lysosome] + asparagine [lysosome] + 11 aspartate [lysosome] + 2 cysteine [lysosome] + 40 glutamate [lysosome] + 32 glutamine [lysosome] + 18 glycine [lysosome] + 2 histidine [lysosome] + 2 isoleucine [lysosome] + 41 leucine [lysosome] + 13 lysine [lysosome] + 8 methionine [lysosome] + 4 phenylalanine [lysosome] + 158 Pi [lysosome] + 8 proline [lysosome] + 14 serine [lysosome] + 12 threonine [lysosome] + 8 tryptophan [lysosome] + 4 tyrosine [lysosome] + 24 valine [lysosome]
   Genes: CTSD

51. (No7) (HMR_5282No7)
   5.5556e-06 prot_P07711 [extracellular] + pmet_HMR_5282 [lysosome] → 158 ADP [lysosome] + 39 alanine [lysosome] + 34 arginine [lysosome] + asparagine [lysosome] + 11 aspartate [lysosome] + 2 cysteine [lysosome] + 40 glutamate [lysosome] + 32 glutamine [lysosome] + 18 glycine [lysosome] + 2 histidine [lysosome] + 2 isoleucine [lysosome] + 41 leucine [lysosome] + 13 lysine [lysosome] + 8 methionine [lysosome] + 4 phenylalanine [lysosome] + 158 Pi [lysosome] + 8 proline [lysosome] + 14 serine [lysosome] + 12 threonine [lysosome] + 8 tryptophan [lysosome] + 4 tyrosine [lysosome] + 24 valine [lysosome]
   Genes: CTSL

52. (No8) (HMR_5282No8)
   1.7806e-06 prot_O60911 [extracellular] + pmet_HMR_5282 [lysosome] → 158 ADP [lysosome] + 39 alanine [lysosome] + 34 arginine [lysosome] + asparagine [lysosome] + 11 aspartate [lysosome] + 2 cysteine [lysosome] + 40 glutamate [lysosome] + 32 glutamine [lysosome] + 18 glycine [lysosome] + 2 histidine [lysosome] + 2 isoleucine [lysosome] + 41 leucine [lysosome] + 13 lysine [lysosome] + 8 methionine [lysosome] + 4 phenylalanine [lysosome] + 158 Pi [lysosome] + 8 proline [lysosome] + 14 serine [lysosome] + 12 threonine [lysosome] + 8 tryptophan [lysosome] + 4 tyrosine [lysosome] + 24 valine [lysosome]
   Genes: CTSV

53. (No9) (HMR_5282No9)
   6.3131e-06 prot_P25774 [extracellular] + pmet_HMR_5282 [lysosome] → 158 ADP [lysosome] + 39 alanine [lysosome] + 34 arginine [lysosome] + asparagine [lysosome] + 11 aspartate [lysosome] + 2 cysteine [lysosome] + 40 glutamate [lysosome] + 32 glutamine [lysosome] + 18 glycine [lysosome] + 2 histidine [lysosome] + 2 isoleucine [lysosome] + 41 leucine [lysosome] + 13 lysine [lysosome] + 8 methionine [lysosome] + 4 phenylalanine [lysosome] + 158 Pi [lysosome] + 8 proline [lysosome] + 14 serine [lysosome] + 12 threonine [lysosome] + 8 tryptophan [lysosome] + 4 tyrosine [lysosome] + 24 valine [lysosome]
   Genes: CTSS

54. (No10) (HMR_5282No10)
   7.6313e-07 prot_P07858 [extracellular] + pmet_HMR_5282 [lysosome] → 158 ADP [lysosome] + 39 alanine [lysosome] + 34 arginine [lysosome] + asparagine [lysosome] + 11 aspartate [lysosome] + 2 cysteine [lysosome] + 40 glutamate [lysosome] + 32 glutamine [lysosome] + 18 glycine [lysosome] + 2 histidine [lysosome] + 2 isoleucine [lysosome] + 41 leucine [lysosome] + 13 lysine [lysosome] + 8 methionine [lysosome] + 4 phenylalanine [lysosome] + 158 Pi [lysosome] + 8 proline [lysosome] + 14 serine [lysosome] + 12 threonine [lysosome] + 8 tryptophan [lysosome] + 4 tyrosine [lysosome] + 24 valine [lysosome]
   Genes: CTSB

55. (No11) (HMR_5282No11)
   6.6677e-06 prot_O14773 [extracellular] + pmet_HMR_5282 [lysosome] → 158 ADP [lysosome] + 39 alanine [lysosome] + 34 arginine [lysosome] + asparagine [lysosome] + 11 aspartate [lysosome] + 2 cysteine [lysosome] + 40 glutamate [lysosome] + 32 glutamine [lysosome] + 18 glycine [lysosome] + 2 histidine [lysosome] + 2 isoleucine [lysosome] + 41 leucine [lysosome] + 13 lysine [lysosome] + 8 methionine [lysosome] + 4 phenylalanine [lysosome] + 158 Pi [lysosome] + 8 proline [lysosome] + 14 serine [lysosome] + 12 threonine [lysosome] + 8 tryptophan [lysosome] + 4 tyrosine [lysosome] + 24 valine [lysosome]
   Genes: TPP1

56. (No12) (HMR_5282No12)
   9.5785e-05 prot_Q9UBX1 [extracellular] + pmet_HMR_5282 [lysosome] → 158 ADP [lysosome] + 39 alanine [lysosome] + 34 arginine [lysosome] + asparagine [lysosome] + 11 aspartate [lysosome] + 2 cysteine [lysosome] + 40 glutamate [lysosome] + 32 glutamine [lysosome] + 18 glycine [lysosome] + 2 histidine [lysosome] + 2 isoleucine [lysosome] + 41 leucine [lysosome] + 13 lysine [lysosome] + 8 methionine [lysosome] + 4 phenylalanine [lysosome] + 158 Pi [lysosome] + 8 proline [lysosome] + 14 serine [lysosome] + 12 threonine [lysosome] + 8 tryptophan [lysosome] + 4 tyrosine [lysosome] + 24 valine [lysosome]
   Genes: CTSF

57. (No13) (HMR_5282No13)
   7.6313e-07 prot_P43234 [extracellular] + pmet_HMR_5282 [lysosome] → 158 ADP [lysosome] + 39 alanine [lysosome] + 34 arginine [lysosome] + asparagine [lysosome] + 11 aspartate [lysosome] + 2 cysteine [lysosome] + 40 glutamate [lysosome] + 32 glutamine [lysosome] + 18 glycine [lysosome] + 2 histidine [lysosome] + 2 isoleucine [lysosome] + 41 leucine [lysosome] + 13 lysine [lysosome] + 8 methionine [lysosome] + 4 phenylalanine [lysosome] + 158 Pi [lysosome] + 8 proline [lysosome] + 14 serine [lysosome] + 12 threonine [lysosome] + 8 tryptophan [lysosome] + 4 tyrosine [lysosome] + 24 valine [lysosome]
   Genes: CTSO

58. (arm) (arm_HMR_5284)
   apoA1 + 133 ATP + 133 H2O → pmet_HMR_5284  (lysosome)
   Genes: CTSA or LGMN or CTSZ or CTSH or CTSC or CTSD or CTSL or CTSV or CTSS or CTSB or TPP1 or CTSF or CTSO

59. (No1) (HMR_5284No1)
   1.5632e-07 prot_P10619 [extracellular] + pmet_HMR_5284 [lysosome] → 133 ADP [lysosome] + 23 alanine [lysosome] + 17 arginine [lysosome] + 5 asparagine [lysosome] + 16 aspartate [lysosome] + 30 glutamate [lysosome] + 19 glutamine [lysosome] + 11 glycine [lysosome] + 6 histidine [lysosome] + 41 leucine [lysosome] + 22 lysine [lysosome] + 4 methionine [lysosome] + 8 phenylalanine [lysosome] + 133 Pi [lysosome] + 10 proline [lysosome] + 16 serine [lysosome] + 12 threonine [lysosome] + 5 tryptophan [lysosome] + 7 tyrosine [lysosome] + 15 valine [lysosome]
   Genes: CTSA

60. (No2) (HMR_5284No2)
   6.0386e-06 prot_Q99538 [extracellular] + pmet_HMR_5284 [lysosome] → 133 ADP [lysosome] + 23 alanine [lysosome] + 17 arginine [lysosome] + 5 asparagine [lysosome] + 16 aspartate [lysosome] + 30 glutamate [lysosome] + 19 glutamine [lysosome] + 11 glycine [lysosome] + 6 histidine [lysosome] + 41 leucine [lysosome] + 22 lysine [lysosome] + 4 methionine [lysosome] + 8 phenylalanine [lysosome] + 133 Pi [lysosome] + 10 proline [lysosome] + 16 serine [lysosome] + 12 threonine [lysosome] + 5 tryptophan [lysosome] + 7 tyrosine [lysosome] + 15 valine [lysosome]
   Genes: LGMN

61. (No3) (HMR_5284No3)
   4.5687e-05 prot_Q9UBR2 [extracellular] + pmet_HMR_5284 [lysosome] → 133 ADP [lysosome] + 23 alanine [lysosome] + 17 arginine [lysosome] + 5 asparagine [lysosome] + 16 aspartate [lysosome] + 30 glutamate [lysosome] + 19 glutamine [lysosome] + 11 glycine [lysosome] + 6 histidine [lysosome] + 41 leucine [lysosome] + 22 lysine [lysosome] + 4 methionine [lysosome] + 8 phenylalanine [lysosome] + 133 Pi [lysosome] + 10 proline [lysosome] + 16 serine [lysosome] + 12 threonine [lysosome] + 5 tryptophan [lysosome] + 7 tyrosine [lysosome] + 15 valine [lysosome]
   Genes: CTSZ

62. (No4) (HMR_5284No4)
   0.00010979 prot_P09668 [extracellular] + pmet_HMR_5284 [lysosome] → 133 ADP [lysosome] + 23 alanine [lysosome] + 17 arginine [lysosome] + 5 asparagine [lysosome] + 16 aspartate [lysosome] + 30 glutamate [lysosome] + 19 glutamine [lysosome] + 11 glycine [lysosome] + 6 histidine [lysosome] + 41 leucine [lysosome] + 22 lysine [lysosome] + 4 methionine [lysosome] + 8 phenylalanine [lysosome] + 133 Pi [lysosome] + 10 proline [lysosome] + 16 serine [lysosome] + 12 threonine [lysosome] + 5 tryptophan [lysosome] + 7 tyrosine [lysosome] + 15 valine [lysosome]
   Genes: CTSH

63. (No5) (HMR_5284No5)
   9.4805e-07 prot_P53634 [extracellular] + pmet_HMR_5284 [lysosome] → 133 ADP [lysosome] + 23 alanine [lysosome] + 17 arginine [lysosome] + 5 asparagine [lysosome] + 16 aspartate [lysosome] + 30 glutamate [lysosome] + 19 glutamine [lysosome] + 11 glycine [lysosome] + 6 histidine [lysosome] + 41 leucine [lysosome] + 22 lysine [lysosome] + 4 methionine [lysosome] + 8 phenylalanine [lysosome] + 133 Pi [lysosome] + 10 proline [lysosome] + 16 serine [lysosome] + 12 threonine [lysosome] + 5 tryptophan [lysosome] + 7 tyrosine [lysosome] + 15 valine [lysosome]
   Genes: CTSC

64. (No6) (HMR_5284No6)
   8.8464e-06 prot_P07339 [extracellular] + pmet_HMR_5284 [lysosome] → 133 ADP [lysosome] + 23 alanine [lysosome] + 17 arginine [lysosome] + 5 asparagine [lysosome] + 16 aspartate [lysosome] + 30 glutamate [lysosome] + 19 glutamine [lysosome] + 11 glycine [lysosome] + 6 histidine [lysosome] + 41 leucine [lysosome] + 22 lysine [lysosome] + 4 methionine [lysosome] + 8 phenylalanine [lysosome] + 133 Pi [lysosome] + 10 proline [lysosome] + 16 serine [lysosome] + 12 threonine [lysosome] + 5 tryptophan [lysosome] + 7 tyrosine [lysosome] + 15 valine [lysosome]
   Genes: CTSD

65. (No7) (HMR_5284No7)
   5.5556e-06 prot_P07711 [extracellular] + pmet_HMR_5284 [lysosome] → 133 ADP [lysosome] + 23 alanine [lysosome] + 17 arginine [lysosome] + 5 asparagine [lysosome] + 16 aspartate [lysosome] + 30 glutamate [lysosome] + 19 glutamine [lysosome] + 11 glycine [lysosome] + 6 histidine [lysosome] + 41 leucine [lysosome] + 22 lysine [lysosome] + 4 methionine [lysosome] + 8 phenylalanine [lysosome] + 133 Pi [lysosome] + 10 proline [lysosome] + 16 serine [lysosome] + 12 threonine [lysosome] + 5 tryptophan [lysosome] + 7 tyrosine [lysosome] + 15 valine [lysosome]
   Genes: CTSL

66. (No8) (HMR_5284No8)
   1.7806e-06 prot_O60911 [extracellular] + pmet_HMR_5284 [lysosome] → 133 ADP [lysosome] + 23 alanine [lysosome] + 17 arginine [lysosome] + 5 asparagine [lysosome] + 16 aspartate [lysosome] + 30 glutamate [lysosome] + 19 glutamine [lysosome] + 11 glycine [lysosome] + 6 histidine [lysosome] + 41 leucine [lysosome] + 22 lysine [lysosome] + 4 methionine [lysosome] + 8 phenylalanine [lysosome] + 133 Pi [lysosome] + 10 proline [lysosome] + 16 serine [lysosome] + 12 threonine [lysosome] + 5 tryptophan [lysosome] + 7 tyrosine [lysosome] + 15 valine [lysosome]
   Genes: CTSV

67. (No9) (HMR_5284No9)
   6.3131e-06 prot_P25774 [extracellular] + pmet_HMR_5284 [lysosome] → 133 ADP [lysosome] + 23 alanine [lysosome] + 17 arginine [lysosome] + 5 asparagine [lysosome] + 16 aspartate [lysosome] + 30 glutamate [lysosome] + 19 glutamine [lysosome] + 11 glycine [lysosome] + 6 histidine [lysosome] + 41 leucine [lysosome] + 22 lysine [lysosome] + 4 methionine [lysosome] + 8 phenylalanine [lysosome] + 133 Pi [lysosome] + 10 proline [lysosome] + 16 serine [lysosome] + 12 threonine [lysosome] + 5 tryptophan [lysosome] + 7 tyrosine [lysosome] + 15 valine [lysosome]
   Genes: CTSS

68. (No10) (HMR_5284No10)
   7.6313e-07 prot_P07858 [extracellular] + pmet_HMR_5284 [lysosome] → 133 ADP [lysosome] + 23 alanine [lysosome] + 17 arginine [lysosome] + 5 asparagine [lysosome] + 16 aspartate [lysosome] + 30 glutamate [lysosome] + 19 glutamine [lysosome] + 11 glycine [lysosome] + 6 histidine [lysosome] + 41 leucine [lysosome] + 22 lysine [lysosome] + 4 methionine [lysosome] + 8 phenylalanine [lysosome] + 133 Pi [lysosome] + 10 proline [lysosome] + 16 serine [lysosome] + 12 threonine [lysosome] + 5 tryptophan [lysosome] + 7 tyrosine [lysosome] + 15 valine [lysosome]
   Genes: CTSB

69. (No11) (HMR_5284No11)
   6.6677e-06 prot_O14773 [extracellular] + pmet_HMR_5284 [lysosome] → 133 ADP [lysosome] + 23 alanine [lysosome] + 17 arginine [lysosome] + 5 asparagine [lysosome] + 16 aspartate [lysosome] + 30 glutamate [lysosome] + 19 glutamine [lysosome] + 11 glycine [lysosome] + 6 histidine [lysosome] + 41 leucine [lysosome] + 22 lysine [lysosome] + 4 methionine [lysosome] + 8 phenylalanine [lysosome] + 133 Pi [lysosome] + 10 proline [lysosome] + 16 serine [lysosome] + 12 threonine [lysosome] + 5 tryptophan [lysosome] + 7 tyrosine [lysosome] + 15 valine [lysosome]
   Genes: TPP1

70. (No12) (HMR_5284No12)
   9.5785e-05 prot_Q9UBX1 [extracellular] + pmet_HMR_5284 [lysosome] → 133 ADP [lysosome] + 23 alanine [lysosome] + 17 arginine [lysosome] + 5 asparagine [lysosome] + 16 aspartate [lysosome] + 30 glutamate [lysosome] + 19 glutamine [lysosome] + 11 glycine [lysosome] + 6 histidine [lysosome] + 41 leucine [lysosome] + 22 lysine [lysosome] + 4 methionine [lysosome] + 8 phenylalanine [lysosome] + 133 Pi [lysosome] + 10 proline [lysosome] + 16 serine [lysosome] + 12 threonine [lysosome] + 5 tryptophan [lysosome] + 7 tyrosine [lysosome] + 15 valine [lysosome]
   Genes: CTSF

71. (No13) (HMR_5284No13)
   7.6313e-07 prot_P43234 [extracellular] + pmet_HMR_5284 [lysosome] → 133 ADP [lysosome] + 23 alanine [lysosome] + 17 arginine [lysosome] + 5 asparagine [lysosome] + 16 aspartate [lysosome] + 30 glutamate [lysosome] + 19 glutamine [lysosome] + 11 glycine [lysosome] + 6 histidine [lysosome] + 41 leucine [lysosome] + 22 lysine [lysosome] + 4 methionine [lysosome] + 8 phenylalanine [lysosome] + 133 Pi [lysosome] + 10 proline [lysosome] + 16 serine [lysosome] + 12 threonine [lysosome] + 5 tryptophan [lysosome] + 7 tyrosine [lysosome] + 15 valine [lysosome]
   Genes: CTSO

72. (arm) (arm_HMR_5288)
   175 ATP + glycogenin + 175 H2O → pmet_HMR_5288  (cytosol)
   Genes: HACD1 or HACD2

73. (No1) (HMR_5288No1)
   pmet_HMR_5288 [cytosol] + 6.6138e-11 prot_B0YJ81 [extracellular] → 175 ADP [cytosol] + 22 alanine [cytosol] + 12 arginine [cytosol] + 12 asparagine [cytosol] + 26 aspartate [cytosol] + 6 cysteine [cytosol] + 15 glutamate [cytosol] + 14 glutamine [cytosol] + 18 glycine [cytosol] + 9 histidine [cytosol] + 12 isoleucine [cytosol] + 39 leucine [cytosol] + 18 lysine [cytosol] + 8 methionine [cytosol] + 20 phenylalanine [cytosol] + 175 Pi [cytosol] + 15 proline [cytosol] + 31 serine [cytosol] + 25 threonine [cytosol] + 7 tryptophan [cytosol] + 13 tyrosine [cytosol] + 28 valine [cytosol]
   Genes: HACD1

74. (No2) (HMR_5288No2)
   pmet_HMR_5288 [cytosol] + 6.6138e-11 prot_Q6Y1H2 [extracellular] → 175 ADP [cytosol] + 22 alanine [cytosol] + 12 arginine [cytosol] + 12 asparagine [cytosol] + 26 aspartate [cytosol] + 6 cysteine [cytosol] + 15 glutamate [cytosol] + 14 glutamine [cytosol] + 18 glycine [cytosol] + 9 histidine [cytosol] + 12 isoleucine [cytosol] + 39 leucine [cytosol] + 18 lysine [cytosol] + 8 methionine [cytosol] + 20 phenylalanine [cytosol] + 175 Pi [cytosol] + 15 proline [cytosol] + 31 serine [cytosol] + 25 threonine [cytosol] + 7 tryptophan [cytosol] + 13 tyrosine [cytosol] + 28 valine [cytosol]
   Genes: HACD2